Glyoxylate Metabolism in an organism or community that the file does not name
Subsystem of SRR9222511.asm1 (Gibbons-Lab/2021_microbiome_course_data), a genome-scale metabolic model of an organism or community that the file does not name. It holds 4 reactions and 3 genes.
The model file names no subsystems; reactions are grouped by the subsystem or pathway that their identifiers have in BiGG, VMH, KEGG or MetaCyc, so a group may be only a fragment of its pathway.

- Dehydroglycine + H2O + H+ → Glyoxylate + Ammonium in the cytosol. Dehydroglycine Hydratase, spontaneous (no gene).
- Glyoxylate + H+ + NADH → Glycolate + NAD+ in the cytosol. Glycolate dehydrogenase (NAD) (EC 1.1.1.26, 1.1.1.29, 1.1.1.79), encoded by k141_1360_1 or k141_1575_74. Rhea 18229, 18230; KEGG R00717; MetaNetX MNXR100331.
- Glyoxylate + H+ + NADPH → Glycolate + NADP+ in the cytosol. Glycolate dehydrogenase (NADP) (EC 1.1.1.79), encoded by k141_1575_74. Rhea 10992, 10993; KEGG R00465; MetaNetX MNXR100332.
- ATP + (R)-Glycerate → 3-Phospho-D-glycerate + ADP + H+ in the cytosol. Glycerate kinase (EC 2.7.1.31), encoded by k141_2670_69. Rhea 23516, 23517; KEGG R01514; MetaNetX MNXR100328.